One subsystem of Path2Models BMID000000140683, a genome-scale metabolic model of Gordonia polyisoprenivorans (strain DSM 44266 / VH2): 2 reactions.
The model assigns no subsystems; reactions are grouped by the KEGG pathway of their KEGG reaction, so a group may be only a fragment of its pathway. Arrows are two-way because the pipeline did not curate directions.

1. geranyl-diphosphate diphosphate-lyase [(3S)-linalool-forming], EC 4.2.3.-, 4.2.3.25
   Geranyl diphosphate + H2O <-> diphosphate(3-) + (S)-linalool  (intracellular)

2. geranyl-diphosphate diphosphate-lyase [(3R)-linalool-forming], EC 4.2.3.26
   Geranyl diphosphate + H2O <-> diphosphate(3-) + (R)-linalool  (intracellular)

Subsystem: Monoterpenoid biosynthesis